One subsystem of Kiwi (AsaLap/PlantGEMs), a genome-scale metabolic model of an organism or community that the file does not name: 5 reactions and 9 genes.

1. TCM3
   Pyrophosphate_c [cytosol] <-> Pyrophosphate_m [mitochondrion]
   Genes: PSR99487 or PSS31163 or PSR92873 or PSR92874 or PSS33767 or PSS33766

2. TCM19
   Orthophosphate_c [cytosol] <-> Orthophosphate_m [mitochondrion]
   Genes: PSR95405 or PSS14541 or PSS19277

3. TCP10
   Orthophosphate_c [cytosol] <-> Orthophosphate_p [compartment p]
   Genes: PSR99487 or PSS31163 or PSR92873 or PSR92874 or PSS33767 or PSS33766

4. TCP26
   Pyrophosphate_c [cytosol] <-> Pyrophosphate_p [compartment p]
   Genes: PSR99487 or PSS31163 or PSR92873 or PSR92874 or PSS33767 or PSS33766

5. TCX10
   Pyrophosphate_c [cytosol] <-> Pyrophosphate_x [compartment x]
   Genes: PSR99487 or PSS31163 or PSR92873 or PSR92874 or PSS33767 or PSS33766

Subsystem: Phosphate transporter/Dicarboxylate translocator